3-hydroxypropanoate cycle in an organism or community that the file does not name
Subsystem of GCA_051201525.1 (dienerlab/2026_strain_course), a genome-scale metabolic model of an organism or community that the file does not name. It holds 7 reactions and 3 genes.

reaction | equation | compartment | EC | gene rule | PMID
succinyl-CoA:malate CoA-transferase | Succinyl-CoA + L-Malate ⇌ Succinate + Malyl-CoA | cytosol | 2.8.3.22, 2.8.3.20 | CP170812_1_573 | -
Succinyl-CoA:citramalate CoA-transferase | H+ + Succinyl-CoA + Itaconate ⇌ Succinate + Itaconyl-CoA | cytosol | 2.8.3.22, 2.8.3.20 | CP170812_1_573 | -
Succinyl-CoA:citramalate CoA-transferase | H+ + Succinyl-CoA + Citramalate ⇌ Succinate + Citramalyl-CoA | cytosol | 2.8.3.22, 2.8.3.20 | CP170812_1_573 | -
Succinyl-CoA:citramalate CoA-transferase | H+ + Succinyl-CoA + S-Citramalate ⇌ Succinate + L-Citramalyl-CoA | cytosol | 2.8.3.22, 2.8.3.20 | CP170812_1_573 | -
3-Hydroxypropionyl-CoA hydro-lyase | 3-Hydroxypropanoyl-CoA ⇌ H2O + Acrylyl-CoA | cytosol | 4.2.1.116 | - | -
Acetyl-CoA carbon-dioxide ligase | Acetyl-CoA + carboxybiotin → Malonyl-CoA + BIOT | cytosol | 2.1.3.15 | CP170812_1_1155 and CP170812_1_1156 | -
Acetyl-CoA:carbon-dioxide ligase (ADP-forming) | Acetyl-CoA + Carboxybiotin-carboxyl-carrier protein → Malonyl-CoA + Holo-[carboxylase] | cytosol | 2.1.3.15 | CP170812_1_1155 and CP170812_1_1156 | -